One subsystem of 16bestgem Ectocarpus sp7, a genome-scale metabolic model of Ectocarpus: 5 reactions and 38 genes.

reaction | equation | compartment | EC | gene rule | PMID
2,3,4-saturated fatty acyl-CoA synthetase | a 2,3,4-saturated fatty acid + CoA + ATP => a 2,3,4-saturated fatty acyl CoA + diphosphate + AMP | cytosol | - | (Ec_03_003710_1 and Ec_03_003740_1 and Ec_00_002940_1 and Ec_03_003740_2) or (Ec_03_003740_1 and Ec_00_002940_1 and Ec_03_003740_2) or (Ec_01_001560_1) or (Ec_12_008720_1) or (Ec_00_002940_1) or (Ec_03_003740_1 and Ec_03_003740_2) or (Ec_26_002720_1) or (Ec_03_003710_1) or (Ec_02_006430_1) | -
acyl-CoA oxidase | a 2,3,4-saturated fatty acyl CoA + dioxygen => a (2E)-2-enoyl-CoA + hydrogen peroxide | cytosol | - | (Ec_22_002920_1) or (Ec_26_003940_1 and Ec_26_003940_2) or (Ec_26_004320_2 and Ec_26_004320_1) or (Ec_22_000330_1) or (Ec_26_003940_2) | -
enoyl-CoA hydratase | a (2E)-2-enoyl-CoA + H2O => a 2,3,4-saturated (3S)-3-hydroxyacyl-CoA | cytosol | - | (Ec_16_003560_1) or (Ec_01_005510_1) or (Ec_19_004630_1) or (Ec_16_001250_1) or (Ec_14_006530_1 and Ec_14_006530_2) or (Ec_17_000320_1) or (Ec_14_003970_1) or (Ec_17_003190_1 and Ec_17_003190_2) or (Ec_27_000860_1) or (Ec_08_002280_1) or (Ec_27_003160_1) or (Ec_16_003560_1 and Ec_17_000320_1) or (Ec_20_003150_1) | -
(S)-3-hydroxyacyl-CoA:NAD+ oxidoreductase | a 2,3,4-saturated (3S)-3-hydroxyacyl-CoA + NAD+ => a 2,3,4-saturated 3-oxoacyl-CoA + NADH + H+ | cytosol | - | (Ec_16_001250_1) or (Ec_18_002070_1) or (Ec_19_004630_1) or (Ec_19_005290_1) or (Ec_20_003790_1 and Ec_26_000920_1) or (Ec_14_006530_1 and Ec_14_006530_2) or (Ec_17_003190_1 and Ec_17_003190_2) or (Ec_01_008450_1) or (Ec_17_002410_1) or (Ec_09_002970_2 and Ec_09_002970_1) | -
2-methylacetoacetyl-CoA thiolase [misleading] | a 2,3,4-saturated 3-oxoacyl-CoA + CoA => a 2,3,4-saturated fatty acyl CoA + acetyl-CoA | cytosol | - | (Ec_19_004630_1) or (Ec_26_003940_1 and Ec_26_003940_2) or (Ec_16_001250_1) or (Ec_24_000870_1) or (Ec_22_002850_1) or (Ec_09_002970_2 and Ec_09_002970_1) or (Ec_26_003940_2) | -

Subsystem: fatty acid beta-oxidation VI (peroxisome)